One subsystem of Lyngbya_aestuarii_BL_J01_net_KBase_model (jackmeersman/ComputationalBiologyResearch), a genome-scale metabolic model of Lyngbya aestuarii: 6 reactions and 4 genes.
The model file names no subsystems; reactions are grouped by the subsystem or pathway that their identifiers have in BiGG, VMH, KEGG or MetaCyc, so a group may be only a fragment of its pathway.

reaction | equation | compartment | EC | gene rule | PMID
5-Hydroxykynurenamine decarboxy-lyase | CO2 + 5-Hydroxykynurenamine <-> H+ + 5-Hydroxykynurenine | cytosol_0 | 4.1.1.28 | kb|g.210635.CDS.4532 or kb|g.210635.CDS.4058 | -
L-Kynurenine,NADPH:oxygen oxidoreductase (3-hydroxylating) | NADPH + O2 + H+ + L-Kynurenine -> H2O + NADP + 3-Hydroxy-L-kynurenine | cytosol_0 | 1.14.13.9 | kb|g.210635.CDS.3682 | -
L-Tryptophan decarboxy-lyase | L-Tryptophan + H+ -> CO2 + Tryptamine | cytosol_0 | 4.1.1.105, 4.1.1.28 | kb|g.210635.CDS.4058 or kb|g.210635.CDS.4532 | -
rxn03366 | H2O + NADP + 5-(2'-Formylethyl)-4,6-dihydroxypicolinate <-> NADPH + 2 H+ + 5-(2'-Carboxyethyl)-4,6-dihydroxypicolinate | cytosol_0 | 1.2.1.- | kb|g.210635.CDS.2780 | -
rxn03365 | H2O + NAD + 5-(2'-Formylethyl)-4,6-dihydroxypicolinate <-> NADH + 2 H+ + 5-(2'-Carboxyethyl)-4,6-dihydroxypicolinate | cytosol_0 | 1.2.1.- | kb|g.210635.CDS.2780 | -
5-Hydroxy-L-tryptophan decarboxy-lyase | H+ + 5-Hydroxy-L-tryptophan <-> CO2 + Serotonin | cytosol_0 | 4.1.1.28 | kb|g.210635.CDS.4532 or kb|g.210635.CDS.4058 | -

Genes: kb|g.210635.CDS.4532, kb|g.210635.CDS.4058, kb|g.210635.CDS.3682, kb|g.210635.CDS.2780

Subsystem: Tryptophan metabolism